A KEGG organism pathway
Organism: Alteromonas macleodii Black Sea 11 (Prokaryotes > Bacteria > other Gammaproteobacteria > Alteromonas)
The steps and any description are KEGG's general ones. This genome's genes are matched to them by orthology.

Reaction sequence 1
Step 1: D-Erythrose 4-phosphate <=> 4-Phospho-D-erythronate. D-Erythrose 4-phosphate + NAD+ + H2O <=> 4-Phospho-D-erythronate + NADH + H+ (R01825, EC 1.2.1.72). Catalysed by D-erythrose 4-phosphate dehydrogenase: AMBLS11_03775.
Step 2: 4-Phospho-D-erythronate <=> 2-Oxo-3-hydroxy-4-phosphobutanoate. 4-Phospho-D-erythronate + NAD+ <=> 2-Oxo-3-hydroxy-4-phosphobutanoate + NADH + H+ (R04210, EC 1.1.1.290). Catalysed by erythronate-4-phosphate dehydrogenase: AMBLS11_11500.
Step 3: 2-Oxo-3-hydroxy-4-phosphobutanoate <=> O-Phospho-4-hydroxy-L-threonine. O-Phospho-4-hydroxy-L-threonine + 2-Oxoglutarate <=> 2-Oxo-3-hydroxy-4-phosphobutanoate + L-Glutamate (R05085, EC 2.6.1.52). Catalysed by phosphoserine aminotransferase: AMBLS11_09890.
Step 4: O-Phospho-4-hydroxy-L-threonine => 2-Amino-3-oxo-4-phosphonooxybutyrate. O-Phospho-4-hydroxy-L-threonine + NAD+ <=> 2-Amino-3-oxo-4-phosphonooxybutyrate + NADH + H+ (R05681, EC 1.1.1.262). Catalysed by 4-hydroxythreonine-4-phosphate dehydrogenase: AMBLS11_03360.
Step 5: 2-Amino-3-oxo-4-phosphonooxybutyrate => 3-Amino-2-oxopropyl phosphate. 2-Amino-3-oxo-4-phosphonooxybutyrate <=> 3-Amino-2-oxopropyl phosphate + CO2 (R07406, EC 1.1.1.262). Catalysed by 4-hydroxythreonine-4-phosphate dehydrogenase: AMBLS11_03360.
Step 6: 3-Amino-2-oxopropyl phosphate => Pyridoxine phosphate. 3-Amino-2-oxopropyl phosphate + 1-Deoxy-D-xylulose 5-phosphate <=> Pyridoxine phosphate + Orthophosphate + 2 H2O (R05838, EC 2.6.99.2). Catalysed by pyridoxine 5-phosphate synthase: AMBLS11_03405.
Step 7: Pyridoxine phosphate => Pyridoxal phosphate. Pyridoxine phosphate + Oxygen <=> Hydrogen peroxide + Pyridoxal phosphate (R00278, EC 1.4.3.5). Catalysed by pyridoxamine 5'-phosphate oxidase: AMBLS11_07935, AMBLS11_12250.

Further reactions
* O-Phospho-4-hydroxy-L-threonine => 4-Hydroxy-L-threonine. O-Phospho-4-hydroxy-L-threonine + H2O <=> 4-Hydroxy-L-threonine + Orthophosphate (R05086, EC 4.2.3.1). Catalysed by threonine synthase: AMBLS11_14325.
* Pyridoxine <=> Pyridoxal. Pyridoxine + Oxygen <=> Pyridoxal + Hydrogen peroxide (R01711, EC 1.4.3.5). Catalysed by pyridoxamine 5'-phosphate oxidase: AMBLS11_07935, AMBLS11_12250.
* Pyridoxamine phosphate => Pyridoxal phosphate. Pyridoxamine phosphate + H2O + Oxygen <=> Pyridoxal phosphate + Ammonia + Hydrogen peroxide (R00277, EC 1.4.3.5). Catalysed by pyridoxamine 5'-phosphate oxidase: AMBLS11_07935, AMBLS11_12250.
* Pyridoxamine <=> Pyridoxal. Pyridoxamine + H2O + Oxygen <=> Pyridoxal + Ammonia + Hydrogen peroxide (R01710, EC 1.4.3.5). Catalysed by pyridoxamine 5'-phosphate oxidase: AMBLS11_07935, AMBLS11_12250.

The pathway described above: Vitamin B6 metabolism - Alteromonas macleodii Black Sea 11
KEGG pathway amk00750
Class: Metabolism > Metabolism of cofactors and vitamins

Modules complete in this genome
* Pyridoxal phosphate biosynthesis, erythrose-4P => pyridoxal-P (M00124)
